Lactobacillus fructivorans strain ATCC 27394 (Tjmoutinho/Lactobacillus): D-Glutamine and D-glutamate metabolism
Organism: Fructilactobacillus fructivorans
3 reactions and 4 genes.
The model file names no subsystems; reactions are grouped by the subsystem or pathway that their identifiers have in BiGG, VMH, KEGG or MetaCyc, so a group may be only a fragment of its pathway.

1. glutamate racemase (rxn00193_c), EC 5.1.1.3
   L-Glutamate <-> D-Glutamate  (cytosol)
   Genes: 1614_._11_._peg_._897 or (1614_._11_._peg_._1387 or 1614_._11_._peg_._1388)

2. UDP-N-acetylmuramoyl-L-alanine:D-glutamate ligase(ADP-forming) (rxn02008_c), EC 6.3.2.9
   ATP + D-Glutamate + UDP-N-acetylmuramoyl-L-alanine -> ADP + Phosphate + H+ + UDP-N-acetylmuramoyl-L-alanyl-D-glutamate  (cytosol)
   Genes: 1614_._11_._peg_._470

3. UDP-N-acetylmuramate:L-alanine ligase (ADP-forming) (rxn02286_c), EC 6.3.2.8
   ATP + L-Alanine + UDP-MurNAc -> ADP + Phosphate + H+ + UDP-N-acetylmuramoyl-L-alanine  (cytosol)

Genes: 1614_._11_._peg_._470, 1614_._11_._peg_._897, 1614_._11_._peg_._1387, 1614_._11_._peg_._1388